ROS detoxification in Staphylococcus saprophyticus subsp saprophyticus ATCC 15305
Subsystem of AGORA2 Staphylococcus saprophyticus subsp saprophyticus ATCC 15305, a genome-scale metabolic model of Staphylococcus saprophyticus subsp saprophyticus ATCC 15305, version 2.01. It holds 3 reactions and 7 genes.

1. Superoxide Dismutase, EC 1.15.1.1
   2 H+ + 2 superoxide → Hydrogen peroxide + O2  (cytosol)
   Genes: g.966.peg.944 or g.966.peg.944

2. hydrogen peroxide reductase (thioredoxin), EC 1.11.1.7
   Hydrogen peroxide + Reduced thioredoxin → 2 H2O + Oxidized thioredoxin  (cytosol)
   Genes: g.966.peg.224 or g.966.peg.644 or g.966.peg.1527 or g.966.peg.2171 or g.966.peg.326

3. Hydrogen-Peroxide:Hydrogen-Peroxide Oxidoreductase Ec:1.11.1.6
   2 Hydrogen peroxide → 2 H2O + O2  (cytosol)
   Genes: g.966.peg.698 or g.966.peg.698